One subsystem of SRR9220310.asm1 (Gibbons-Lab/2021_microbiome_course_data), a genome-scale metabolic model of an organism or community that the file does not name: 10 reactions and 12 genes.
The model file names no subsystems; reactions are grouped by the subsystem or pathway that their identifiers have in BiGG, VMH, KEGG or MetaCyc, so a group may be only a fragment of its pathway.

- 4-Hydroxy-L-threonine ⇌ Glycolaldehyde + Glycine in the cytosol. 4-hydroxy-L-threonine aldolase, no gene assigned.
- L-Serine + 5,6,7,8-Tetrahydrofolate ⇌ Glycine + H2O + 5,10-Methylenetetrahydrofolate in the cytosol. Glycine hydroxymethyltransferase, reversible (EC 2.1.2.1), encoded by k141_63_7. Rhea 15481, 15482; KEGG R00945; MetaNetX MNXR100142.
- (S)-2-Hydroxyglutarate + NAD+ ⇌ 2-Oxoglutarate + H+ + NADH in the cytosol. (S)-alpha-hydroxyglutarate dehydrogenase (EC 1.1.1.272, 1.1.1.399), encoded by k141_56_36. MetaNetX MNXR95630.
- ATP + (R)-Glycerate → D-Glycerate 2-phosphate + ADP + H+ in the cytosol. Glycerate kinase (EC 2.7.1.165, 2.7.1.31), encoded by k141_22_104 or k141_45_11. Rhea 27377, 27378; KEGG R08572; MetaNetX MNXR100329.
- L-Aspartate 4-semialdehyde + H+ + NADH → L-Homoserine + NAD+ in the cytosol. Homoserine dehydrogenase  NADH   irreversible (EC 1.1.1.3), encoded by k141_54_18. Rhea 15757, 15758; KEGG R01773; MetaNetX MNXR100735.
- 3-Phospho-D-glycerate + NAD+ → 3-Phosphohydroxypyruvate + H+ + NADH in the cytosol. Phosphoglycerate dehydrogenase (EC 1.1.1.95), encoded by k141_35_2 or k141_56_33 or k141_56_36 or k141_84_164. Rhea 12641, 12642; KEGG R01513; MetaNetX MNXR102527.
- 3-Phosphohydroxypyruvate + L-Glutamate → 2-Oxoglutarate + O-Phospho-L-serine in the cytosol. Phosphoserine transaminase (EC 2.6.1.52), encoded by k141_56_32. Rhea 14329, 14330; KEGG R04173; MetaNetX MNXR103225.
- D-Serine → Ammonium + Pyruvate in the cytosol. D-serine deaminase (EC 4.3.1.18), encoded by k141_23_24. Rhea 13977, 13978; KEGG R00221; MetaNetX MNXR104338.
- L-Serine → Ammonium + Pyruvate in the cytosol. L-serine deaminase (EC 4.3.1.15, 4.3.1.17, 4.3.1.19), encoded by k141_23_24 or (k141_23_24 and k141_23_25). Rhea 19169, 19170; KEGG R00220, R00223; MetaNetX MNXR104339.
- NAD+ + L-Threonine → L-2-Amino-3-oxobutanoate + H+ + NADH in the cytosol. L-threonine dehydrogenase (EC 1.1.1.103), encoded by k141_17_67. Rhea 13161, 13162; KEGG R01465; MetaNetX MNXR103402.

Genes: k141_56_36, k141_63_7, k141_22_104, k141_45_11, k141_54_18, k141_35_2, k141_56_33, k141_84_164, k141_56_32, k141_23_24, k141_23_25, k141_17_67

Subsystem: Glycine and Serine Metabolism